D-Glutamine and D-glutamate metabolism in an organism or community that the file does not name
Subsystem of FNEB7-bin-2_model_KBase_model (celawson87/reverseEcology), a genome-scale metabolic model of an organism or community that the file does not name. It holds 4 reactions and 5 genes.
The model file names no subsystems; reactions are grouped by the subsystem or pathway that their identifiers have in BiGG, VMH, KEGG or MetaCyc, so a group may be only a fragment of its pathway.

- ATP + L-Alanine + UDP-MurNAc → ADP + Phosphate + H+ + UDP-N-acetylmuramoyl-L-alanine in the cytosol_0. UDP-N-acetylmuramate:L-alanine ligase (ADP-forming) (EC 6.3.2.8), encoded by FNEB7-bin-2.genome.CDS.1636.
- ATP + D-Glutamate + UDP-N-acetylmuramoyl-L-alanine → ADP + Phosphate + H+ + UDP-N-acetylmuramoyl-L-alanyl-D-glutamate in the cytosol_0. UDP-N-acetylmuramoyl-L-alanine:D-glutamate ligase(ADP-forming) (EC 6.3.2.9), encoded by FNEB7-bin-2.genome.CDS.1639.
- L-Glutamate ⇌ D-Glutamate in the cytosol_0. glutamate racemase (EC 5.1.1.3), encoded by ((FNEB7-bin-2.genome.CDS.2451)) or ((FNEB7-bin-2.genome.CDS.2049)).
- D-Glutamate ⇌ H2O + 5-Oxo-D-proline in the cytosol_0. D glutamate hydro lyase cyclizing 5 oxo D proline forming (EC 4.2.1.48), encoded by FNEB7-bin-2.genome.CDS.1733.

Genes: FNEB7-bin-2.genome.CDS.1733, FNEB7-bin-2.genome.CDS.1636, FNEB7-bin-2.genome.CDS.1639, FNEB7-bin-2.genome.CDS.2451, FNEB7-bin-2.genome.CDS.2049